model_acidophilus_test (BioSystemsUM/biomeneco): Nucleotide metabolism
Organism: an organism or community that the file does not name
61 reactions.

1. CMP + H2O <=> Cytosine + D-Ribose 5-phosphate (R00510_in), EC 3.2.2.10
   H2O + CMP <=> Cytosine + D-Ribose 5-phosphate  (inside)

2. UMP + H2O <=> Uracil + D-Ribose 5-phosphate (R12955_in), EC 3.2.2.10
   H2O + UMP <=> Uracil + D-Ribose 5-phosphate  (inside)

3. Cytosine + H2O <=> Uracil + Ammonia (R00974_in), EC 3.5.4.1
   H2O + Cytosine <=> Ammonia + Uracil  (inside)

4. Uridine + H2O <=> Uracil + D-Ribose (R01080_in), EC 3.2.2.3, 3.2.2.8
   H2O + Uridine <=> D-Ribose + Uracil  (inside)

5. UMP + Diphosphate <=> Uracil + 5-Phospho-alpha-D-ribose 1-diphosphate (R00966_in), EC 2.4.2.9
   Diphosphate + UMP <=> Uracil + 5-Phospho-alpha-D-ribose 1-diphosphate  (inside)

6. Uridine + Orthophosphate <=> Uracil + alpha-D-Ribose 1-phosphate (R01876_in), EC 2.4.2.2, 2.4.2.3
   Uridine + Orthophosphate <=> Uracil + alpha-D-Ribose 1-phosphate  (inside)

7. Deoxyuridine + Orthophosphate <=> Uracil + 2-Deoxy-D-ribose 1-phosphate (R02484_in), EC 2.4.2.2, 2.4.2.3, 2.4.2.4
   Deoxyuridine + Orthophosphate <=> Uracil + 2-Deoxy-D-ribose 1-phosphate  (inside)

8. dTMP + H2O <=> Thymine + 2-Deoxy-D-ribose 1-phosphate (R12956_in), EC 3.2.2.10
   H2O + dTMP <=> Thymine + 2-Deoxy-D-ribose 1-phosphate  (inside)

9. Thymidine + Orthophosphate <=> Thymine + 2-Deoxy-D-ribose 1-phosphate (R01570_in), EC 2.4.2.2, 2.4.2.4
   Thymidine + Orthophosphate <=> Thymine + 2-Deoxy-D-ribose 1-phosphate  (inside)

10. Cytidine + Orthophosphate <=> Cytosine + alpha-D-Ribose 1-phosphate (R02296_in), EC 2.4.2.2
   Orthophosphate + Cytidine <=> Cytosine + alpha-D-Ribose 1-phosphate  (inside)

11. Cytidine + H2O <=> Cytosine + D-Ribose (R02137_in), EC 3.2.2.8
   H2O + Cytidine <=> D-Ribose + Cytosine  (inside)

12. UDP + H2O <=> UMP + Orthophosphate (R00155_in), EC 3.6.1.6, 3.6.1.5
   H2O + UDP <=> Orthophosphate + UMP  (inside)

13. ATP + UMP <=> ADP + UDP (R00158_in), EC 2.7.4.22, 2.7.4.14, 2.7.4.4
   ATP + UMP <=> ADP + UDP  (inside)

14. GTP + Uridine <=> GDP + UMP (R00968_in), EC 2.7.1.48
   GTP + Uridine <=> GDP + UMP  (inside)

15. UMP + H2O <=> Uridine + Orthophosphate (R00963_in), EC 3.1.3.5
   H2O + UMP <=> Uridine + Orthophosphate  (inside)

16. ATP + Uridine <=> ADP + UMP (R00964_in), EC 2.7.1.213, 2.7.1.48
   ATP + Uridine <=> ADP + UMP  (inside)

17. UTP + H2O <=> UMP + Diphosphate (R00662_in), EC 3.6.1.9
   H2O + UTP <=> Diphosphate + UMP  (inside)

18. Cytidine + H2O <=> Uridine + Ammonia (R01878_in), EC 3.5.4.5
   H2O + Cytidine <=> Ammonia + Uridine  (inside)

19. GTP + IMP + L-Aspartate <=> GDP + Orthophosphate + N6-(1,2-Dicarboxyethyl)-AMP (R01135_in), EC 6.3.4.4
   L-Aspartate + GTP + IMP <=> N6-(1,2-Dicarboxyethyl)-AMP + GDP + Orthophosphate  (inside)

20. N6-(1,2-Dicarboxyethyl)-AMP <=> Fumarate + AMP (R01083_in), EC 4.3.2.2
   N6-(1,2-Dicarboxyethyl)-AMP <=> AMP + Fumarate  (inside)

21. CMP + H2O <=> Cytidine + Orthophosphate (R00511_in), EC 3.1.3.91, 3.1.3.5
   H2O + CMP <=> Orthophosphate + Cytidine  (inside)

22. ATP + Cytidine <=> ADP + CMP (R00513_in), EC 2.7.1.213, 2.7.1.48
   ATP + Cytidine <=> CMP + ADP  (inside)

23. GTP + Cytidine <=> GDP + CMP (R00517_in), EC 2.7.1.48
   GTP + Cytidine <=> CMP + GDP  (inside)

24. ATP + UDP <=> ADP + UTP (R00156_in), EC 2.7.4.6
   ATP + UDP <=> UTP + ADP  (inside)

25. dUTP + Thioredoxin disulfide + H2O <=> UTP + Thioredoxin (R02023_in), EC 1.17.4.2
   H2O + Thioredoxin disulfide + dUTP <=> UTP + Thioredoxin  (inside)

26. ATP + UTP + Ammonia <=> ADP + Orthophosphate + CTP (R00571_in), EC 6.3.4.2
   UTP + Ammonia + ATP <=> ADP + Orthophosphate + CTP  (inside)

27. CTP + H2O <=> CDP + Orthophosphate (R00569_in), EC 3.6.1.5
   H2O + CTP <=> CDP + Orthophosphate  (inside)

28. ATP + CDP <=> ADP + CTP (R00570_in), EC 2.7.4.6
   ATP + CDP <=> ADP + CTP  (inside)

29. dCTP + Thioredoxin disulfide + H2O <=> CTP + Thioredoxin (R02022_in), EC 1.17.4.2
   H2O + dCTP + Thioredoxin disulfide <=> Thioredoxin + CTP  (inside)

30. CTP + Formate <=> dCTP + CO2 + H2O (R11636_in), EC 1.1.98.6
   Formate + CTP <=> H2O + dCTP + CO2  (inside)

31. dCTP + H2O <=> dUTP + Ammonia (R02325_in), EC 3.5.4.13
   H2O + dCTP <=> Ammonia + dUTP  (inside)

32. ATP + dUDP <=> ADP + dUTP (R02331_in), EC 2.7.4.6
   ATP + dUDP <=> ADP + dUTP  (inside)

33. dUTP + H2O <=> dUMP + Diphosphate (R02100_in), EC 3.6.1.23
   H2O + dUTP <=> Diphosphate + dUMP  (inside)

34. dUMP + H2O <=> Deoxyuridine + Orthophosphate (R02102_in), EC 3.1.3.89, 3.1.3.5
   H2O + dUMP <=> Deoxyuridine + Orthophosphate  (inside)

35. ATP + Deoxyuridine <=> ADP + dUMP (R02099_in), EC 2.7.1.21, 2.7.1.145
   ATP + Deoxyuridine <=> ADP + dUMP  (inside)

36. dCMP + H2O <=> dUMP + Ammonia (R01663_in), EC 3.5.4.12
   H2O + dCMP <=> Ammonia + dUMP  (inside)

37. dCTP + 2 H2O <=> dUMP + Diphosphate + Ammonia (R07307_in), EC 3.5.4.30
   2 H2O + dCTP <=> Diphosphate + Ammonia + dUMP  (inside)

38. ATP + dUMP <=> ADP + dUDP (R02098_in), EC 2.7.4.4, 2.7.4.9
   ATP + dUMP <=> ADP + dUDP  (inside)

39. dUDP + Thioredoxin disulfide + H2O <=> Thioredoxin + UDP (R02018_in), EC 1.17.4.1
   H2O + dUDP + Thioredoxin disulfide <=> UDP + Thioredoxin  (inside)

40. dCDP + Thioredoxin disulfide + H2O <=> Thioredoxin + CDP (R02024_in), EC 1.17.4.1
   H2O + dCDP + Thioredoxin disulfide <=> CDP + Thioredoxin  (inside)

41. CDP + H2O <=> CMP + Orthophosphate (R00514_in), EC 3.6.1.5
   H2O + CDP <=> CMP + Orthophosphate  (inside)

42. ATP + CMP <=> ADP + CDP (R00512_in), EC 2.7.4.25, 2.7.4.14
   CMP + ATP <=> ADP + CDP  (inside)

43. dUMP + 5,10-Methylenetetrahydrofolate <=> Dihydrofolate + dTMP (R02101_in), EC 2.1.1.45
   dUMP + 5,10-Methylenetetrahydrofolate <=> Dihydrofolate + dTMP  (inside)

44. ATP + dTMP <=> ADP + dTDP (R02094_in), EC 2.7.4.12, 2.7.4.9
   ATP + dTMP <=> ADP + dTDP  (inside)

45. ATP + dTDP <=> ADP + dTTP (R02093_in), EC 2.7.4.6
   ATP + dTDP <=> ADP + dTTP  (inside)

46. dTTP + H2O <=> dTMP + Diphosphate (R11323_in), EC 3.6.1.9
   H2O + dTTP <=> Diphosphate + dTMP  (inside)

47. ATP + Thymidine <=> ADP + dTMP (R01567_in), EC 2.7.1.21, 2.7.1.145
   ATP + Thymidine <=> ADP + dTMP  (inside)

48. dTDP + H2O <=> dTMP + Orthophosphate (R02092_in), EC 3.6.1.5
   H2O + dTDP <=> dTMP + Orthophosphate  (inside)

49. dTMP + H2O <=> Thymidine + Orthophosphate (R01569_in), EC 3.1.3.89, 3.1.3.5, 3.1.3.35
   H2O + dTMP <=> Thymidine + Orthophosphate  (inside)

50. 5,10-Methylenetetrahydrofolate + dUMP + NADPH + H+ <=> Tetrahydrofolate + dTMP + NADP+ (R06613_in), EC 2.1.1.148
   H+ + NADPH + dUMP + 5,10-Methylenetetrahydrofolate <=> NADP+ + dTMP + Tetrahydrofolate  (inside)

51. dTTP + H2O <=> dTDP + Orthophosphate (R02095_in), EC 3.6.1.39, 3.6.1.5
   H2O + dTTP <=> dTDP + Orthophosphate  (inside)

52. Deoxycytidine + H2O <=> Deoxyuridine + Ammonia (R02485_in), EC 3.5.4.5
   H2O + Deoxycytidine <=> Ammonia + Deoxyuridine  (inside)

53. UTP + Formate <=> dUTP + CO2 + H2O (R11635_in), EC 1.1.98.6
   UTP + Formate <=> H2O + CO2 + dUTP  (inside)

54. dCTP + H2O <=> dCMP + Diphosphate (R01668_in), EC 3.6.1.65, 3.6.1.12
   H2O + dCTP <=> Diphosphate + dCMP  (inside)

55. ATP + dCMP <=> ADP + dCDP (R01665_in), EC 2.7.4.25, 2.7.4.14
   ATP + dCMP <=> ADP + dCDP  (inside)

56. ATP + dCDP <=> ADP + dCTP (R02326_in), EC 2.7.4.6
   ATP + dCDP <=> dCTP + ADP  (inside)

57. ATP + Deoxycytidine <=> ADP + dCMP (R01666_in), EC 2.7.1.145, 2.7.1.213, 2.7.1.74
   ATP + Deoxycytidine <=> ADP + dCMP  (inside)

58. dCMP + H2O <=> Deoxycytidine + Orthophosphate (R01664_in), EC 3.1.3.89, 3.1.3.5
   H2O + dCMP <=> Deoxycytidine + Orthophosphate  (inside)

59. ATP + UTP + L-Glutamine + H2O <=> ADP + Orthophosphate + CTP + L-Glutamate (R00573_in), EC 6.3.4.2
   H2O + UTP + ATP + L-Glutamine <=> L-Glutamate + ADP + Orthophosphate + CTP  (inside)

60. CTP + H2O <=> CMP + Diphosphate (R00515_in), EC 3.6.1.65, 3.6.1.9
   H2O + CTP <=> Diphosphate + CMP  (inside)

61. UTP + H2O <=> UDP + Orthophosphate (R00159_in), EC 3.6.1.39, 3.6.1.5
   H2O + UTP <=> UDP + Orthophosphate  (inside)